One subsystem of Path2Models BMID000000142266, a genome-scale metabolic model of Halothece sp. (strain PCC 7418): 8 reactions and 8 genes.
The model assigns no subsystems; reactions are grouped by the KEGG pathway of their KEGG reaction, so a group may be only a fragment of its pathway. Arrows are two-way because the pipeline did not curate directions.

reaction | equation | compartment | EC | gene rule | PMID
O3-acetyl-L-serine:hydrogen-sulfide 2-amino-2-carboxyethyltransferase | acetate + L-cysteine zwitterion <=> O-acetyl-L-serine zwitterion + hydrogen sulfide | intracellular | 2.5.1.47, 2.5.1.49, 2.5.1.65, 4.2.99.8 | PCC7418_0968 or PCC7418_1401 | -
acetyl-CoA:L-serine O-acetyltransferase | CoA + O-acetyl-L-serine zwitterion <=> acetyl-CoA(4-) + L-serine | intracellular | 2.3.1.30 | PCC7418_1780 or PCC7418_2102 | -
adenosine 3',5'-bisphosphate,sulfite:oxidized-thioredoxin oxidoreductase (3'-phosphoadenosine-5'-phosphosulfate -forming) | H(+) + thioredoxin disulfide + adenosine 3',5'-bisphosphate + HSO(3)(-) <=> thioredoxin + 3'-phosphoadenosine-5'-phosphosulfate | intracellular | 1.8.4.8 | PCC7418_0292 | -
ATP:adenylylsulfate 3'-phosphotransferase | H(+) + 3'-phosphoadenosine-5'-phosphosulfate + ADP <=> adenosine 5'-phosphosulfate + ATP | intracellular | 2.7.1.25 | PCC7418_1136 or PCC7418_0549 | -
ATP:sulfate adenylyltransferase | H(+) + ATP + sulfate <=> diphosphate(3-) + adenosine 5'-phosphosulfate | intracellular | 2.7.7.4 | PCC7418_1618 | -
3'-Phospho-5'-adenylyl sulfate 3'-phosphohydrolase | H2O + 3'-phosphoadenosine-5'-phosphosulfate <=> adenosine 5'-phosphosulfate + phosphate | intracellular | 3.1.3.7 | PCC7418_0549 or PCC7418_1136 | -
ADP:sulfate adenylyltransferase | H(+) + sulfate + ADP <=> adenosine 5'-phosphosulfate + phosphate | intracellular | 2.7.7.5 | PCC7418_1618 | -
Adenylylsulfate sulfohydrolase | H2O + adenosine 5'-phosphosulfate <=> 2 H(+) + AMP + sulfate | intracellular | 3.6.2.1 | PCC7418_1618 | -

Subsystem: Sulfur metabolism